Path2Models BMID000000140651: Phenylalanine metabolism
Organism: Mycoplasma crocodyli (strain ATCC 51981 / MP145)
2 reactions and 2 genes.
The model assigns no subsystems; reactions are grouped by the KEGG pathway of their KEGG reaction, so a group may be only a fragment of its pathway. Arrows are two-way because the pipeline did not curate directions.

1. acetaldehyde:NAD+ oxidoreductase (CoA-acetylating), EC 1.2.1.10
   H(+) + NADH(2-) + acetyl-CoA(4-) ⇌ CoA + acetaldehyde + NAD(+)  (intracellular)
   Genes: MetaCyc_GI47_528_MONOMER
   KEGG R00228

2. Phenylethylalcohol:NAD+ oxidoreductase, EC 1.1.1.1, 1.1.1.90
   H(+) + NADH(2-) + phenylacetaldehyde ⇌ 2-phenylethanol + NAD(+)  (intracellular)
   Genes: MetaCyc_GI47_576_MONOMER
   KEGG R02611